One subsystem of KBase model GCF_000196395.1, a genome-scale metabolic model of Aeromonas salmonicida subsp. salmonicida A449: 18 reactions and 18 genes.
The model file names no subsystems; reactions are grouped by the subsystem or pathway that their identifiers have in BiGG, VMH, KEGG or MetaCyc, so a group may be only a fragment of its pathway.

1. L-Tyrosine:2-oxoglutarate aminotransferase, EC 2.6.1.1, 2.6.1.5, 2.6.1.57
   2-Oxoglutarate + L-Tyrosine <-> L-Glutamate + p-hydroxyphenylpyruvate  (cytosol)
   Genes: ASA_RS07780 or (ASA_RS07780 and ASA_RS03225) or ASA_RS10515

2. 4-Hydroxyphenylpyruvate:oxygen oxidoreductase (hydroxylating,decarboxylating), EC 1.13.11.27
   O2 + p-hydroxyphenylpyruvate <-> CO2 + Homogentisate  (cytosol)
   Genes: ASA_RS12600

3. chorismate pyruvate-lyase (4-hydroxybenzoate-forming), EC 4.1.3.40
   Chorismate -> Pyruvate + 4-Hydroxybenzoate  (cytosol)
   Genes: ASA_RS20840

4. solanesyl-diphosphate:4-hydroxybenzoate nonaprenyltransferase, EC 2.5.1.39
   4-Hydroxybenzoate + Solanesyl diphosphate <-> PPi + H+ + Nonaprenyl-4-hydroxybenzoate  (cytosol)
   Genes: ASA_RS20835

5. all-trans-octaprenyl-diphosphate:4-hydroxybenzoate 3-octaprenyltransferase, EC 2.5.1.-, 2.5.1.39
   4-Hydroxybenzoate + Farnesylfarnesylgeraniol -> PPi + H+ + 3-Octaprenyl-4-hydroxybenzoate  (cytosol)
   Genes: ASA_RS20835

6. 3-octaprenyl-4-hydroxybenzoate carboxy-lyase, EC 4.1.1.-
   H+ + 3-Octaprenyl-4-hydroxybenzoate -> CO2 + 2-Octaprenylphenol  (cytosol)
   Genes: ASA_RS21235 or ASA_RS03970

7. rxn03394, EC 1.14.13.-
   NADPH + O2 + H+ + 2-Octaprenylphenol -> H2O + NADP + 2-Octaprenyl-6-hydroxyphenol  (cytosol)
   Genes: ASA_RS21315

8. S-adenosyl-L-methionine:3-(all-trans-octaprenyl)benzene-1,2-diol 2-O-methyltransferase, EC 2.1.1.222
   S-Adenosyl-L-methionine + 2-Octaprenyl-6-hydroxyphenol <-> S-Adenosyl-homocysteine + H+ + 2-Octaprenyl-6-methoxyphenol  (cytosol)
   Genes: ASA_RS09760

9. 3-demethylubiquinone-9 3-o-methyltransferase, EC 2.1.1.64
   S-Adenosyl-L-methionine + 2-Octaprenyl-3-methyl-5-hydroxy-6-methoxy-1,4-benzoquinone <-> S-Adenosyl-homocysteine + H+ + Ubiquinone-8  (cytosol)
   Genes: ASA_RS09760

10. Chorismate hydroxymutase, EC 5.4.4.2, 5.4.99.6
   Chorismate <-> Isochorismate  (cytosol)
   Genes: ASA_RS18540 or ASA_RS09215 or ASA_RS18540

11. 2-succinyl-5-enolpyruvyl-6-hydroxy-3-cyclohexene-1-carboxylate synthase, EC 2.2.1.9
   2-Oxoglutarate + H+ + Isochorismate -> CO2 + 2-Succinyl-5-enolpyruvyl-6-hydroxy-3-cyclohexene-1-carboxylate  (cytosol)
   Genes: ASA_RS18535

12. 2-succinyl-6-hydroxy-2,4-cyclohexadiene-1-carboxylate synthase, EC 4.2.99.20
   2-Succinyl-5-enolpyruvyl-6-hydroxy-3-cyclohexene-1-carboxylate -> Pyruvate + SHCHC  (cytosol)
   Genes: ASA_RS18530

13. (1R,6R)-6-hydroxy-2-succinylcyclohexa-2,4-diene-1-carboxylate hydrolyase (2-succinylbenzoate-forming), EC 4.2.1.113
   SHCHC -> H2O + Succinylbenzoate  (cytosol)
   Genes: ASA_RS18520

14. O-Succinylbenzoate:CoA ligase (AMP-forming), EC 6.2.1.26
   ATP + CoA + Succinylbenzoate -> PPi + AMP + H+ + Succinylbenzoyl-CoA  (cytosol)
   Genes: ASA_RS18515

15. O-Succinylbenzoyl-CoA 1,4-dihydroxy-2-naphthoate-lyase, EC 4.1.3.36
   Succinylbenzoyl-CoA -> CoA + 1-4-Dihydroxy-2-naphthoate  (cytosol)
   Genes: ASA_RS18525

16. 4-(2-carboxyphenyl)-4-oxobutanoyl-CoA dehydratase (cyclizing), EC 4.1.3.36
   H+ + Succinylbenzoyl-CoA -> H2O + 1,4-Dihydroxy-2-naphthoyl-CoA  (cytosol)
   Genes: ASA_RS18525

17. rxn03397_c0, EC 2.1.1.201
   S-Adenosyl-L-methionine + 2-Octaprenyl-6-methoxy-1,4-benzoquinone -> S-Adenosyl-homocysteine + H+ + 2-Octaprenyl-3-methyl-6-methoxy-1,4-benzoquinone  (cytosol)

18. 2-Octaprenyl-3-methyl-6-methoxy-1,4-benzoquinone ,NADPH2:oxygen oxidoreductase, EC 1.14.13.-
   NADPH + O2 + H+ + 2-Octaprenyl-3-methyl-6-methoxy-1,4-benzoquinone -> H2O + NADP + 2-Octaprenyl-3-methyl-5-hydroxy-6-methoxy-1,4-benzoquinone  (cytosol)
   Genes: ASA_RS05450

Subsystem: Ubiquinone and other terpenoid-quinone biosynthesis